Cell wall biosynthesis in Clostridium sp M62 1
Subsystem of AGORA2 Clostridium sp M62 1, a genome-scale metabolic model of Clostridium sp M62 1, version 2.01. It holds 36 reactions and 21 genes.

reaction | equation | compartment | EC | gene rule | PMID
CDPGLYCGPT: CDP-glycerol polyglycerophosphate glycerophosphotransferase | N-Acetyl-beta-D-mannosaminyl-1,4-N-acetyl-D- glucosaminyldiphosphoundecaprenol + 45 CDPglycerol <=> 45 CMP + 45 H+ + Prenol-45n teichoic acid | cytosol | - | 411486.3.peg.376 | -
TECAUE: Teichoic acid unsubstituted export | Peptidoglycan polymer (n-1 subunits) + Prenol-45n teichoic acid <=> glycerol teichoic acid (n=45), linked, unsubstituted + Undecaprenyl phosphate | cytosol | - | 411486.3.peg.3072 and 411486.3.peg.3147 | -
PAPPT2: phospho-N-acetylmuramoyl-pentapeptide-transferase (gamma-glutamate) | UDP-N-acetylmuramoyl-L-alanyl-gamma-D-glutamyl-L-lysyl-D-alanyl-D-alanine + Undecaprenyl phosphate => Undecaprenyl-diphospho-N-acetylmuramoyl-L-alanyl-gamma-D-glutamyl-L-lysyl-D-alanyl-D-alanine + UMP | cytosol | 2.7.8.13 | 411486.3.peg.3543 | -
UAGPT2: UDP-N-acetylglucosamine-N-acetylmuramyl-(pentapeptide)pyrophosphoryl-undecaprenol N-acetylglucosamine transferase | Undecaprenyl-diphospho-N-acetylmuramoyl-L-alanyl-gamma-D-glutamyl-L-lysyl-D-alanyl-D-alanine + UDP-N-acetyl-alpha-D-glucosamine(2-) => H+ + Undecaprenyl-diphospho-N-acetylmuramoyl-(N-acetylglucosamine)-L-alanyl-gamma-D-glutamyl-L-lysyl-D-alanyl-D-alanine + UDP | cytosol | 2.4.1.227 | 411486.3.peg.1747 | -
GLNSP2: glutamine synthetase (uaaGgla) | ATP + Ammonium + Undecaprenyl-diphospho-N-acetylmuramoyl-(N-acetylglucosamine)-L-alanyl-gamma-D-glutamyl-L-lysyl-D-alanyl-D-alanine => ADP + H+ + phosphate + Undecaprenyl-diphospho-N-acetylmuramoyl-(N-acetylglucosamine)-L-alanyl-D-isoglutaminyl-L-lysyl-D-alanyl-D-alanine | cytosol | 6.3.1.2 | 411486.3.peg.3304 | -
TECA4S: Minor teichoic acid synthesis (n=30) | H2O + 30 UDP-N-acetyl-D-galactosamine(2-) + 30 UDPglucose <=> minor teichoic acid (acetylgalactosamine glucose phosphate, n=30) + 30 UDP + 30 UMP | cytosol | - | - | -
PAPPT3: phospho-N-acetylmuramoyl-pentapeptide-transferase (meso-2,6-diaminopimelate) | Undecaprenyl phosphate + UDP-N-acetylmuramoyl-L-alanyl-D-glutamyl-meso-2,6-diaminopimeloyl-D-alanyl-D-alanine => Undecaprenyl-diphospho-N-acetylmuramoyl-L-alanyl-D-glutamyl-meso-2,6-diaminopimeloyl-D-alanyl-D-alanine + UMP | cytosol | 2.7.8.13 | 411486.3.peg.3543 | -
UAGPT3: UDP-N-acetylglucosamine-N-acetylmuramyl-(pentapeptide)pyrophosphoryl-undecaprenol N-acetylglucosamine transferase | UDP-N-acetyl-alpha-D-glucosamine(2-) + Undecaprenyl-diphospho-N-acetylmuramoyl-L-alanyl-D-glutamyl-meso-2,6-diaminopimeloyl-D-alanyl-D-alanine => H+ + Undecaprenyl-diphospho-N-acetylmuramoyl-(N-acetylglucosamine)-L-ala-D-glu-meso-2,6-diaminopimeloyl-D-ala-D-ala + UDP | cytosol | 2.4.1.227 | 411486.3.peg.1747 | -
GLNSP3: glutamine synthetase (uaagmda) | ATP + Ammonium + Undecaprenyl-diphospho-N-acetylmuramoyl-(N-acetylglucosamine)-L-ala-D-glu-meso-2,6-diaminopimeloyl-D-ala-D-ala => ADP + H+ + phosphate + Undecaprenyl-diphospho-N-acetylmuramoyl-(N-acetylglucosamine)-L-alanyl-D-glutaminyl-meso-2,6-diaminopimeloyl-D-alanyl-D-alanine | cytosol | 6.3.1.2 | 411486.3.peg.3304 | -
PEPGLY: Peptidoglycan subunit synthesis | Peptidoglycan polymer (n-1 subunits) + H+ + Undecaprenyl-diphospho-N-acetylmuramoyl-(N-acetylglucosamine)-L-ala-D-glu-meso-2,6-diaminopimeloyl-D-ala-D-ala => Peptidoglycan polymer (n subunits) + CO2 + Undecaprenyl diphosphate | cytosol | - | 411486.3.peg.1104 or 411486.3.peg.2891 | -
UDCPDP: undecaprenyl-diphosphatase | H2O + Undecaprenyl diphosphate => H+ + phosphate + Undecaprenyl phosphate | cytosol | 3.6.1.27 | 411486.3.peg.578 | -
TECAAE: Teichoic acid D-alanine substituted export | Peptidoglycan polymer (n-1 subunits) + Prenol-45n teichoic acid-alanine substituted <=> glycerol teichoic acid (n=45), linked, D-ala substituted + Undecaprenyl phosphate | cytosol | - | 411486.3.peg.3072 and 411486.3.peg.3147 | -
TECAGE: Teichoic acid glucose substituted export | Peptidoglycan polymer (n-1 subunits) + Prenol-45n teichoic acid-glucose substituted <=> glycerol teichoic acid (n=45), linked, glucose substituted + Undecaprenyl phosphate | cytosol | - | 411486.3.peg.3072 and 411486.3.peg.3147 | -
G1PACT: glucosamine-1-phosphate N-acetyltransferase | Acetyl-CoA + D-Glucosamine 1-phosphate => N-Acetyl-D-glucosamine 1-phosphate + CoA + H+ | cytosol | 2.3.1.157 | 411486.3.210_4_5.peg | -
GLNSP1: glutamine synthetase (uaaAgld) | ATP + Ammonium + Undecaprenyl-diphospho-N-acetylmuramoyl-(N-acetylglucosamine)-L-alanyl-D-glutamyl-L-lysyl-D-alanyl-D-alanine => ADP + H+ + phosphate + Undecaprenyl-diphospho-N-acetylmuramoyl-(N-acetylglucosamine)-L-alanyl-D-glutaminyl-L-lysyl-D-alanyl-D-alanine | cytosol | 6.3.1.2 | 411486.3.peg.3304 | -
HDG3PACT: Hexadecanoyl(palmitoyl)-glycerol-3-phosphate O-acyltransferase | Glycerol 3-phosphate + fa6coa,Iso-C16:0 CoA Isohexadecanoyl-CoA <=> 1-hexadecanoyl-sn-glycerol 3-phosphate + CoA | cytosol | - | 411486.3.peg.103 and 411486.3.peg.2004 | -
PGAMT: phosphoglucosamine mutase | D-Glucosamine 1-phosphate <=> D-Glucosamine 6-phosphate | cytosol | 5.4.2.10 | 411486.3.3056_3.peg | -
SGAT: Stearoyl-glycerol-3-phosphate O-acyltransferase | Glycerol 3-phosphate + Stearoyl-CoA (n-C18:0CoA) => 1-octadecanoyl-sn-glycerol 3-phosphate + CoA | cytosol | - | 411486.3.peg.103 and 411486.3.peg.2004 | -
TDG3PACT: Tetradecanoyl-CoA(myristoyl)-glycerol-3-phosphate O-acyltransferase | Glycerol 3-phosphate + Tetradecanoyl-CoA (n-C14:0CoA) <=> 1-tetradecanoyl-sn-glycerol 3-phosphate + CoA | cytosol | - | 411486.3.peg.103 and 411486.3.peg.2004 | -
TDPDRE: DTDP-4-Dehydrorhamnose 3, 5-Epimerase | dTDP-4-dehydro-6-deoxy-alpha-D-glucose(2-) => dTDP-4-dehydro-6-deoxy-L-mannose(2-) | cytosol | 5.1.3.13 | 411486.3.peg.1309 or 411486.3.peg.3148 | -
TECA1S140: myristoyl-lipoteichoic acid synthesis (n=24), linked, unsubstituted | 24 CDPglycerol + Diglucosyl-1,2 dimyristoylglycerol <=> 24 CMP + 24 H+ + Myristoyllipoteichoic acid (n=24), linked, unsubstituted | cytosol | 2.7.8.12 | 411486.3.peg.376 | -
TECA1S160: palmitoyl-lipoteichoic acid synthesis (n=24), linked, unsubstituted | 24 CDPglycerol + Diglucosyl-1,2 dipalmitoylglycerol <=> 24 CMP + 24 H+ + Palmitoyllipoteichoic acid (n=24), linked, unsubstituted | cytosol | 2.7.8.12 | 411486.3.peg.376 | -
TECA1S180: stearoyl-lipoteichoic acid synthesis (n=24), linked, unsubstituted | 24 CDPglycerol + Diglucosyl-1,2 distearoylglycerol <=> 24 CMP + 24 H+ + Stearoyllipoteichoic acid (n=24), linked, unsubstituted | cytosol | 2.7.8.12 | 411486.3.peg.376 | -
TECA1SAI15: anteisopentadecanoyl-lipoteichoic acid synthesis (n=24), linked, unsubstituted | 24 CDPglycerol + Diglucosyl-1,2 dianteisopentadecanoylglycerol <=> Anteisopentadecanoyllipoteichoic acid (n=24), linked, unsubstituted + 24 CMP + 24 H+ | cytosol | 2.7.8.12 | 411486.3.peg.376 | -
TECA1SAI17: anteisoheptadecanoyl-lipoteichoic acid synthesis (n=24), linked, unsubstituted | 24 CDPglycerol + Diglucosyl-1,2 dianteisoheptadecanoylglycerol <=> Anteisoheptadecanoyllipoteichoic acid (n=24), linked, unsubstituted + 24 CMP + 24 H+ | cytosol | 2.7.8.12 | 411486.3.peg.376 | -
TECA1SI14: isotetradecanoyl-lipoteichoic acid synthesis (n=24), linked, unsubstituted | 24 CDPglycerol + Diglucosyl-1,2 diisotetradecanoylglycerol <=> 24 CMP + 24 H+ + Isotetradecanoyllipoteichoic acid (n=24), linked, unsubstituted | cytosol | 2.7.8.12 | 411486.3.peg.376 | -
TECA1SI15: isopentadecanoyl-lipoteichoic acid synthesis (n=24), linked, unsubstituted | 24 CDPglycerol + Diglucosyl-1,2 diisopentadecanoylglycerol <=> 24 CMP + 24 H+ + Isopentadecanoyllipoteichoic acid (n=24), linked, unsubstituted | cytosol | 2.7.8.12 | 411486.3.peg.376 | -
TECA1SI16: isohexadecanoyl-lipoteichoic acid synthesis (n=24), linked, unsubstituted | 24 CDPglycerol + Diglucosyl-1,2 diisohexadecanoylglycerol <=> 24 CMP + 24 H+ + Isohexadecanoyllipoteichoic acid (n=24), linked, unsubstituted | cytosol | 2.7.8.12 | 411486.3.peg.376 | -
TECA1SI17: isoheptadecanoyl-lipoteichoic acid synthesis (n=24), linked, unsubstituted | 24 CDPglycerol + Diglucosyl-1,2 diisoheptadecanoylglycerol <=> 24 CMP + 24 H+ + Isoheptadecanoyllipoteichoic acid (n=24), linked, unsubstituted | cytosol | 2.7.8.12 | 411486.3.peg.376 | -
UAPGR: UDP-N-acetylenolpyruvoylglucosamine reductase | H+ + NADPH + UDP-N-acetyl-3-O-(1-carboxyvinyl)-D-glucosamine => NADP+ + UDP-N-acetylmuramate | cytosol | 1.1.1.158 | 411486.3.peg.793 | -
UAMAS: UDP-N-acetylmuramoyl-L-alanine synthetase | L-alanine + ATP + UDP-N-acetylmuramate => ADP + H+ + phosphate + UDP-N-acetylmuramoyl-L-alanine | cytosol | 6.3.2.8 | 411486.3.peg.1687 | -
UAMAGS: UDP-N-acetylmuramoyl-L-alanyl-D-glutamate synthetase | ATP + D-Glutamate + UDP-N-acetylmuramoyl-L-alanine => ADP + H+ + phosphate + UDP-N-acetylmuramoyl-L-alanyl-D-glutamate | cytosol | 6.3.2.9 | 411486.3.peg.3542 | -
UAAGDS: UDP-N-acetylmuramoyl-L-alanyl-D-glutamyl-meso-2,6-diaminopimelate synthetase | meso-2,6-Diaminoheptanedioate + ATP + UDP-N-acetylmuramoyl-L-alanyl-D-glutamate => ADP + H+ + phosphate + UDP-N-acetylmuramoyl-L-alanyl-D-gamma-glutamyl-meso-2,6-diaminopimelate | cytosol | 6.3.2.13 | 411486.3.peg.150 | -
UGMDDS: UDP-N-acetylmuramoyl-L-alanyl-D-glutamyl-meso-2,6-diaminopimeloyl-D-alanyl-D-alanine synthetase | D-Alanyl-D-alanine + ATP + UDP-N-acetylmuramoyl-L-alanyl-D-gamma-glutamyl-meso-2,6-diaminopimelate => ADP + H+ + phosphate + UDP-N-acetylmuramoyl-L-alanyl-D-glutamyl-meso-2,6-diaminopimeloyl-D-alanyl-D-alanine | cytosol | 6.3.2.15 | 411486.3.peg.149 | -
UDCPDPS: Undecaprenyl diphosphate synthase | Farnesyl diphosphate + 8 Isopentenyl diphosphate => 8 Diphosphate + Undecaprenyl diphosphate | cytosol | 2.5.1.31 | - | -
URFGTT | 2-Octaprenyl-6-methoxy-1,4-benzoquinone + S-Adenosyl-L-methionine => 2-Octaprenyl-3-methyl-6-methoxy-1,4-benzoquinone + S-Adenosyl-L-homocysteine + H+ | cytosol | 2.1.1.- | 411486.3.3611_13.peg | -

Genes: 411486.3.peg.376, 411486.3.210_4_5.peg, 411486.3.peg.3304, 411486.3.peg.103, 411486.3.peg.2004, 411486.3.peg.3543, 411486.3.peg.1104, 411486.3.peg.2891, 411486.3.3056_3.peg, 411486.3.peg.1309, 411486.3.peg.3148, 411486.3.peg.3072, 411486.3.peg.3147, 411486.3.peg.150, 411486.3.peg.1747, 411486.3.peg.3542, 411486.3.peg.1687, 411486.3.peg.793, 411486.3.peg.578, 411486.3.peg.149, 411486.3.3611_13.peg